Cardiolipin Biosynthesis CL(i-13:0/a-17:0/i-21:0/18:2(9Z,11Z)) (SMP0056180, PW057098)

Organism: Homo sapiens
Category: Disease

Description:
Cardiolipin (CL) is an important component of the inner mitochondrial membrane where it constitutes about 20% of the total lipid composition. It is essential for the optimal function of numerous enzymes that are involved in mitochondrial energy metabolism. (Wikipedia) Cardiolipin biosynthesis occurs mainly in the mitochondria, but there also exists an alternative synthesis route for CDP-diacylglycerol that takes place in the endoplasmic reticulum. This second route may supplement this pathway. All membrane-localized enzymes are coloured dark green in the image. First, dihydroxyacetone phosphate (or glycerone phosphate) from glycolysis is used by the cytosolic enzyme glycerol-3-phosphate dehydrogenase [NAD(+)] to synthesize sn-glycerol 3-phosphate. Second, the mitochondrial outer membrane enzyme glycerol-3-phosphate acyltransferase esterifies an acyl-group to the sn-1 position of sn-glycerol 3-phosphate to form 1-acyl-sn-glycerol 3-phosphate (lysophosphatidic acid or LPA). Third, the enzyme 1-acyl-sn-glycerol-3-phosphate acyltransferase converts LPA into phosphatidic acid (PA or 1,2-diacyl-sn-glycerol 3-phosphate) by esterifying an acyl-group to the sn-2 position of the glycerol backbone. PA is then transferred to the inner mitochondrial membrane to continue cardiolipin synthesis. Fourth, magnesium-dependent phosphatidate cytidylyltransferase catalyzes the conversion of PA into CDP-diacylglycerol. Fifth, CDP-diacylglycerol--glycerol-3-phosphate 3-phosphatidyltransferase synthesizes phosphatidylglycerophosphate (PGP). Sixth, phosphatidylglycerophosphatase and protein-tyrosine phosphatase dephosphorylates PGP to form phosphatidylglycerol (PG). Last, cardiolipin synthase catalyzes the synthesis of cardiolipin by transferring a phosphatidyl group from a second CDP-diacylglycerol to PG. It requires a divalent metal cation cofactor. Newly synthesized cardiolipins undergo remodeling, a process carried out by the enzyme tafazzin. A mutated tafazzin gene disrupts this post-synthetic remodeling and causes Barth syndrome (BTHS), an X-linked human disease (PMID: 16973164). BTHS patients seem to lack acyl specificity and consequently, many potential cardiolipin species can exist (PMID: 16226238).

Proteins:
Phosphatidate cytidylyltransferase 2 (CDS2, O95674); Cardiolipin synthase (CRLS1, Q9UJA2); CDP-diacylglycerol--glycerol-3-phosphate 3-phosphatidyltransferase, mitochondrial (PGS1, Q32NB8); Glycerol-3-phosphate acyltransferase 1, mitochondrial (GPAM, Q9HCL2); Glycerol-3-phosphate dehydrogenase [NAD(+)], cytoplasmic (GPD1, P21695); Phosphatidylglycerophosphatase and protein-tyrosine phosphatase 1 (PTPMT1, Q8WUK0); 1-acyl-sn-glycerol-3-phosphate acyltransferase epsilon (AGPAT5, Q9NUQ2)

Metabolites:
Anteisoheptadecanoyl-CoA; CDP-DG(i-13:0/a-17:0); CDP-DG(i-21:0/18:2(9Z,11Z)); CL(i-13:0/a-17:0/i-21:0/18:2(9Z,11Z)); Coenzyme A; Cytidine monophosphate; Cytidine triphosphate; Dihydroxyacetone phosphate; Glycerol 3-phosphate; Hydrogen Ion; Isotridecanoyl-CoA; LPA(i-13:0/0:0); NAD; NADH; PA(i-13:0/a-17:0); PG(i-13:0/a-17:0); PGP(i-13:0/a-17:0); Phosphate; Pyrophosphate; Water

Steps:
1. NADH + Dihydroxyacetone phosphate + Hydrogen Ion => NAD + Glycerol 3-phosphate; enzyme: Glycerol-3-phosphate dehydrogenase [NAD(+)], cytoplasmic (GPD1)
2. Isotridecanoyl-CoA + Glycerol 3-phosphate => Coenzyme A + LPA(i-13:0/0:0); enzyme: Glycerol-3-phosphate acyltransferase 1, mitochondrial (GPAM)
3. Anteisoheptadecanoyl-CoA + LPA(i-13:0/0:0) => Coenzyme A + PA(i-13:0/a-17:0); enzyme: 1-acyl-sn-glycerol-3-phosphate acyltransferase epsilon (AGPAT5)
4. Cytidine triphosphate + PA(i-13:0/a-17:0) => CDP-DG(i-13:0/a-17:0) + Pyrophosphate; enzyme: Phosphatidate cytidylyltransferase 2 (CDS2); EC 2.7.7.41
5. CDP-DG(i-13:0/a-17:0) + Glycerol 3-phosphate => Cytidine monophosphate + PGP(i-13:0/a-17:0); enzyme: CDP-diacylglycerol--glycerol-3-phosphate 3-phosphatidyltransferase, mitochondrial (PGS1); EC 2.7.8.5
6. Water + PGP(i-13:0/a-17:0) => PG(i-13:0/a-17:0) + Phosphate; enzyme: Phosphatidylglycerophosphatase and protein-tyrosine phosphatase 1 (PTPMT1)
7. CDP-DG(i-21:0/18:2(9Z,11Z)) + PG(i-13:0/a-17:0) => Cytidine monophosphate + CL(i-13:0/a-17:0/i-21:0/18:2(9Z,11Z)); enzyme: Cardiolipin synthase (CRLS1)

Linked pathways:
Glycolysis via Dihydroxyacetone phosphate

References:
PMID 16678169, PMID 21173190, PMID 22409430, PMID 18238778, PMID 16460752, PMID 24549054, PMID 7772607, PMID 14702039, PMID 17974005